Model Exported from COBRA Toolbox (emilpaulitz/PCM): MetaCyc:D-galactose detoxification
Organism: an organism or community that the file does not name
6 reactions and 1 gene.

reaction | equation | compartment | EC | gene rule | PMID
UTP:alpha-D-galactose-1-phosphate uridylyltransferase | Uridine triphosphate + alpha-D-Galactose 1-phosphate + 0.447034 prot_standard => Diphosphate, Pyrophosphate + UDP-alpha-D-galactose + H+, proton | chloroplast | 2.7.7.10, 2.7.7.64 | - | -
UTP:alpha-D-galactose-1-phosphate uridylyltransferase (reversible) | Diphosphate, Pyrophosphate + UDP-alpha-D-galactose + H+, proton + 0.447034 prot_standard => Uridine triphosphate + alpha-D-Galactose 1-phosphate | chloroplast | 2.7.7.10, 2.7.7.64 | - | -
ATP:alpha-D-galactose 1-phosphotransferase (reversible) | Adenosine 5-diphosphate + alpha-D-Galactose 1-phosphate + 0.447034 prot_standard => Adenosine 5-triphosphate + H+, proton + alpha-D-Galactose | chloroplast | 2.7.1.6 | - | -
ATP:alpha-D-galactose 1-phosphotransferase | Adenosine 5-triphosphate + H+, proton + alpha-D-Galactose + 0.447034 prot_standard => Adenosine 5-diphosphate + alpha-D-Galactose 1-phosphate | chloroplast | 2.7.1.6 | - | -
UDPG epimerase (reversible) | UDP-alpha-D-galactose + 0.179733 prot_G00477 => UDP-Glucose | chloroplast | 5.1.3.2 | ATTanz_1_2G38240 | -
UDPG epimerase | UDP-Glucose + 0.179733 prot_G00477 => UDP-alpha-D-galactose | chloroplast | 5.1.3.2 | ATTanz_1_2G38240 | -